Fatty acid biosynthesis in Bacillus licheniformis DSM 13 = ATCC 14580
Subsystem of KBase model GCF_000011645.1, a genome-scale metabolic model of Bacillus licheniformis DSM 13 = ATCC 14580. It holds 35 reactions and 17 genes.
The model file names no subsystems; reactions are grouped by the subsystem or pathway that their identifiers have in BiGG, VMH, KEGG or MetaCyc, so a group may be only a fragment of its pathway.

reaction | equation | compartment | EC | gene rule | PMID
Butyryl-[acyl-carrier protein]:malonyl-CoA C-acyltransferase(decarboxylating, oxoacyl- and enoyl-reducing and thioester-hydrolysing) | NADPH + 2 H+ + But-2-enoyl-[acyl-carrier protein] → NADP + Butyryl-ACP | cytosol | 1.3.1.10 | TRNA_RS25915 | -
butyryl-[acyl-carrier protein]:malonyl-[acyl-carrier-protein] C-acyltransferase (decarboxylating) | Butyryl-ACP + Malonyl-acyl-carrierprotein- → CO2 + 3-Oxohexanoyl-[acp] + ACP | cytosol | 2.3.1.179, 2.3.1.180, 2.3.1.41 | TRNA_RS27580 and TRNA_RS27585 | -
(3R)-3-Hydroxyhexanoyl-[acyl-carrier-protein]:NADP+ oxidoreductase | NADP + D-3-Hydroxyhexanoyl-[acp] ⇌ NADPH + 3-Oxohexanoyl-[acp] | cytosol | 1.1.1.100, 2.3.1.85, 2.3.1.86 | TRNA_RS36750 and TRNA_RS38735 and TRNA_RS30470 | -
[Acyl-carrier-protein] acetyltransferase | CoA + H+ + hexadecanoyl-acp ⇌ Palmitoyl-CoA + ACP | cytosol | - | TRNA_RS30465 | -
Malonyl-CoA:[acyl-carrier-protein] S-malonyltransferase | H+ + Malonyl-CoA + ACP ⇌ CoA + Malonyl-acyl-carrierprotein- | cytosol | 2.3.1.39, 2.3.1.85, 2.3.1.86 | TRNA_RS30465 | -
hexanoyl-[acyl-carrier protein]:malonyl-[acyl-carrier-protein] C-acyltransferase (decarboxylating) | H+ + Hexanoyl-ACP + Malonyl-acyl-carrierprotein- → CO2 + 3-oxooctanoyl-acp + ACP | cytosol | 2.3.1.179, 2.3.1.180, 2.3.1.41 | TRNA_RS27580 and TRNA_RS27585 | -
(3R)-3-Hydroxyoctanoyl-[acyl-carrier-protein]:NADP+ oxidoreductase | NADP + (R)-3-Hydroxyoctanoyl-[acyl-carrier protein] ⇌ NADPH + H+ + 3-oxooctanoyl-acp | cytosol | 1.1.1.100, 2.3.1.85, 2.3.1.86 | TRNA_RS36750 and TRNA_RS30470 and TRNA_RS38735 | -
acetyl-CoA:[acyl-carrier-protein] S-acetyltransferase | Acetyl-CoA + ACP ⇌ CoA + Acetyl-ACP | cytosol | 2.3.1.179, 2.3.1.180, 2.3.1.38 | TRNA_RS27580 and TRNA_RS27585 | -
Acyl-[acyl-carrier-protein]:malonyl-[acyl-carrier-protein] C-acyltransferase (decarboxylating) | Malonyl-acyl-carrierprotein- + Acetyl-ACP → CO2 + Acetoacetyl-ACP + ACP | cytosol | 2.3.1.179, 2.3.1.180, 2.3.1.41 | TRNA_RS27580 and TRNA_RS27585 | -
(3R)-3-Hydroxybutanoyl-[acyl-carrier protein]:NADP+ oxidoreductase | NADP + (R)-3-Hydroxybutanoyl-[acyl-carrier protein] ⇌ NADPH + Acetoacetyl-ACP | cytosol | 1.1.1.100, 2.3.1.85, 2.3.1.86 | TRNA_RS36750 and TRNA_RS38735 and TRNA_RS30470 | -
Decanoyl-[acyl-carrier protein]:malonyl-[acyl-carrier-protein] C-acyltransferase (decarboxylating) | Decanoyl-ACP + Malonyl-acyl-carrierprotein- → CO2 + 3-oxododecanoyl-acp + ACP | cytosol | 2.3.1.179, 2.3.1.180, 2.3.1.41 | TRNA_RS27580 and TRNA_RS27585 | -
(3R)-3-Hydroxydodecanoyl-[acyl-carrier-protein]:NADP+ oxidoreductase | NADP + D-3-Hydroxydodecanoyl-[acp] ⇌ NADPH + 3-oxododecanoyl-acp | cytosol | 1.1.1.100, 2.3.1.85, 2.3.1.86 | TRNA_RS36750 and TRNA_RS30470 and TRNA_RS38735 | -
dodecanoyl-[acyl-carrier-protein]:malonyl-[acyl-carrier-protein] C-acyltransferase (decarboxylating) | Dodecanoyl-ACP + Malonyl-acyl-carrierprotein- → CO2 + 3-oxotetradecanoyl-acp + ACP | cytosol | 2.3.1.179, 2.3.1.180, 2.3.1.41 | TRNA_RS27580 and TRNA_RS27585 | -
(3R)-3-Hydroxytetradecanoyl-[acyl-carrier-protein]:NADP+ oxidoreductase | NADP + HMA ⇌ NADPH + 3-oxotetradecanoyl-acp | cytosol | 1.1.1.100, 2.3.1.85, 2.3.1.86 | TRNA_RS36750 and TRNA_RS30470 and TRNA_RS38735 | -
Tetradecanoyl-[acyl-carrier protein]:malonyl-[acyl-carrier-protein] C-acyltransferase (decarboxylating) | Myristoyl-ACP + Malonyl-acyl-carrierprotein- → CO2 + 3-oxohexadecanoyl-acp + ACP | cytosol | 2.3.1.179, 2.3.1.180, 2.3.1.41 | TRNA_RS27580 and TRNA_RS27585 | -
(3R)-3-Hydroxypalmitoyl-[acyl-carrier-protein]:NADP+ oxidoreductase | NADP + R-3-hydroxypalmitoyl-acyl-carrierprotein- ⇌ NADPH + 3-oxohexadecanoyl-acp | cytosol | 1.1.1.100, 2.3.1.85, 2.3.1.86 | TRNA_RS36750 and TRNA_RS30470 and TRNA_RS38735 | -
Octanoyl-[acyl-carrier protein]:malonyl-[acyl-carrier-protein] C-acyltransferase (decarboxylating) | Octanoyl-ACP + Malonyl-acyl-carrierprotein- → CO2 + 3-oxodecanoyl-acp + ACP | cytosol | 2.3.1.179, 2.3.1.180, 2.3.1.41 | TRNA_RS27580 and TRNA_RS27585 | -
(3R)-3-Hydroxydecanoyl-[acyl-carrier-protein]:NADP+ oxidoreductase | NADP + (R)-3-Hydroxydecanoyl-[acyl-carrier protein] ⇌ NADPH + H+ + 3-oxodecanoyl-acp | cytosol | 1.1.1.100, 2.3.1.85, 2.3.1.86 | TRNA_RS36750 and TRNA_RS30470 and TRNA_RS38735 | -
biotin-carboxyl-carrier-protein:carbon-dioxide ligase (ADP-forming) | ATP + H2CO3 + Holo-[carboxylase] ⇌ ADP + Phosphate + H+ + Carboxybiotin-carboxyl-carrier protein | cytosol | 6.3.4.14 | TRNA_RS33315 and TRNA_RS34415 and TRNA_RS34410 | -
Dodecanoyl-[acyl-carrier protein]:malonyl-CoA C-acyltransferase(decarboxylating, oxoacyl- and enoyl-reducing) | NADH + 2 H+ + (2E)-Dodecenoyl-[acp] → NAD + Dodecanoyl-ACP | cytosol | 1.3.1.9, 2.3.1.86 | TRNA_RS27815 | -
Tetradecanoyl-[acyl-carrier protein]:malonyl-CoA C-acyltransferase(decarboxylating, oxoacyl- and enoyl-reducing and thioester-hydrolysing) | NADPH + 2 H+ + (2E)-Tetradecenoyl-[acp] → NADP + Myristoyl-ACP | cytosol | 1.3.1.10, 2.3.1.85 | TRNA_RS25915 | -
Decanoyl-[acyl-carrier protein]:malonyl-CoA C-acyltransferase(decarboxylating, oxoacyl- and enoyl-reducing) | NADH + 2 H+ + (2E)-Decenoyl-[acp] → NAD + Decanoyl-ACP | cytosol | 1.3.1.9, 2.3.1.86 | TRNA_RS27815 | -
Decanoyl-[acyl-carrier protein]:malonyl-CoA C-acyltransferase(decarboxylating, oxoacyl- and enoyl-reducing and thioester-hydrolysing) | NADPH + 2 H+ + (2E)-Decenoyl-[acp] → NADP + Decanoyl-ACP | cytosol | 1.3.1.10, 2.3.1.85 | TRNA_RS25915 | -
Butyryl-[acyl-carrier protein]:malonyl-CoA C-acyltransferase(decarboxylating, oxoacyl- and enoyl-reducing) | NADH + 2 H+ + But-2-enoyl-[acyl-carrier protein] → NAD + Butyryl-ACP | cytosol | 1.3.1.9, 2.3.1.86 | TRNA_RS27815 | -
rxn07579 | NADH + H+ + (2E)-Octadecenoyl-[acp] ⇌ NAD + Stearoyl-[acyl-carrier protein] | cytosol | 1.3.1.-, 1.3.1.9 | TRNA_RS27815 | -
fatty-acid--CoA ligase (hexadecenoate), peroxisomal | ATP + CoA + hexadecenoate → PPi + AMP + Hexadecenoyl-CoA | cytosol | - | TRNA_RS32115 and TRNA_RS27215 and TRNA_RS36355 and TRNA_RS26975 and TRNA_RS22990 | -
Hexanoyl-[acyl-carrier protein]:oxoacyl- and enoyl-reducing and thioester-hydrolysing) | NADPH + H+ + (2E)-Hexenoyl-[acp] → NADP + Hexanoyl-ACP | cytosol | 1.3.1.10, 1.3.1.39, 2.3.1.85 | TRNA_RS25915 | -
Octanoyl-[acyl-carrier protein]:malonyl-CoA C-acyltransferase(decarboxylating, oxoacyl- and enoyl-reducing) | NADH + H+ + (2E)-Octenoyl-[acp] → NAD + Octanoyl-ACP | cytosol | 1.3.1.9, 2.3.1.86 | TRNA_RS27815 | -
Palmitate:CoA ligase (AMP-forming) | ATP + CoA + Palmitate → PPi + AMP + H+ + Palmitoyl-CoA | cytosol | 6.2.1.3 | (TRNA_RS32115 and TRNA_RS27215 and TRNA_RS36355 and TRNA_RS26975 and TRNA_RS22990) or (TRNA_RS32115 and TRNA_RS32085) | -
Hexadecanoyl-[acyl-carrier protein:malonyl-CoA C-acyltransferase(decarboxylating, oxoacyl- and enoyl-reducing and thioester-hydrolysing) | NADPH + H+ + (2E)-Hexadecenoyl-[acp] → NADP + hexadecanoyl-acp | cytosol | 1.3.1.10, 2.3.1.85 | TRNA_RS25915 | -
Dodecanoyl-[acyl-carrier protein]: malonyl-CoA C-acyltransferase(decarboxylating, oxoacyl- and enoyl-reducing and thioester-hydrolysing) | NADPH + 2 H+ + (2E)-Dodecenoyl-[acp] → NADP + Dodecanoyl-ACP | cytosol | 1.3.1.10, 1.3.1.39, 2.3.1.85 | TRNA_RS25915 | -
Hexadecanoyl-[acyl-carrier protein]:malonyl-CoA C-acyltransferase(decarboxylating, oxoacyl- and enoyl-reducing) | NADH + H+ + (2E)-Hexadecenoyl-[acp] → NAD + hexadecanoyl-acp | cytosol | 1.3.1.9, 2.3.1.86 | TRNA_RS27815 | -
Tetradecanoyl-[acyl-carrier protein]:malonyl-CoA C-acyltransferase(decarboxylating, oxoacyl- and enoyl-reducing) | NADH + 2 H+ + (2E)-Tetradecenoyl-[acp] → NAD + Myristoyl-ACP | cytosol | 1.3.1.9, 2.3.1.86 | TRNA_RS27815 | -
Octanoyl-[acyl-carrier protein]:malonyl-CoA C-acyltransferase(decarboxylating, oxoacyl- and enoyl-reducing and thioester-hydrolysing) | NADPH + H+ + (2E)-Octenoyl-[acp] → NADP + Octanoyl-ACP | cytosol | 1.3.1.10, 1.3.1.39, 2.3.1.85 | TRNA_RS25915 | -
Hexanoyl-[acyl-carrier protein]:malonyl-CoA C-acyltransferase(decarboxylating, oxoacyl- and enoyl-reducing) | NADH + H+ + (2E)-Hexenoyl-[acp] → NAD + Hexanoyl-ACP | cytosol | 1.3.1.9, 2.3.1.86 | TRNA_RS27815 | -